Cardiolipin Biosynthesis CL(i-12:0/18:2(9Z,11Z)/i-17:0/18:2(9Z,11Z)) (SMP0049320, PW050228)

Organism: Homo sapiens
Category: Disease

Reactions:
1. NADH + Dihydroxyacetone phosphate + Hydrogen Ion => NAD + Glycerol 3-phosphate; catalysed by Glycerol-3-phosphate dehydrogenase [NAD(+)], cytoplasmic (GPD1)
2. Isododecanoyl-CoA + Glycerol 3-phosphate => Coenzyme A + LPA(i-12:0/0:0); catalysed by Glycerol-3-phosphate acyltransferase 1, mitochondrial (GPAM)
3. LPA(i-12:0/0:0) + (9Z,11Z)-Octadecadienoyl-CoA => Coenzyme A + PA(i-12:0/18:2(9Z,11Z)); catalysed by 1-acyl-sn-glycerol-3-phosphate acyltransferase epsilon (AGPAT5)
4. Cytidine triphosphate + PA(i-12:0/18:2(9Z,11Z)) => CDP-DG(i-12:0/18:2(9Z,11Z)) + Pyrophosphate; catalysed by Phosphatidate cytidylyltransferase 2 (CDS2); EC 2.7.7.41
5. CDP-DG(i-12:0/18:2(9Z,11Z)) + Glycerol 3-phosphate => Cytidine monophosphate + PGP(i-12:0/18:2(9Z,11Z)); catalysed by CDP-diacylglycerol--glycerol-3-phosphate 3-phosphatidyltransferase, mitochondrial (PGS1); EC 2.7.8.5
6. PGP(i-12:0/18:2(9Z,11Z)) + Water => PG(i-12:0/18:2(9Z,11Z)) + Phosphate; catalysed by Phosphatidylglycerophosphatase and protein-tyrosine phosphatase 1 (PTPMT1)
7. CDP-DG(i-17:0/18:2(9Z,11Z)) + PG(i-12:0/18:2(9Z,11Z)) => Cytidine monophosphate + CL(i-12:0/18:2(9Z,11Z)/i-17:0/18:2(9Z,11Z)); catalysed by Cardiolipin synthase (CRLS1)

Linked pathways:
Glycolysis via Dihydroxyacetone phosphate

Proteins:
Phosphatidate cytidylyltransferase 2 (CDS2, O95674); Cardiolipin synthase (CRLS1, Q9UJA2); CDP-diacylglycerol--glycerol-3-phosphate 3-phosphatidyltransferase, mitochondrial (PGS1, Q32NB8); Glycerol-3-phosphate acyltransferase 1, mitochondrial (GPAM, Q9HCL2); Glycerol-3-phosphate dehydrogenase [NAD(+)], cytoplasmic (GPD1, P21695); Phosphatidylglycerophosphatase and protein-tyrosine phosphatase 1 (PTPMT1, Q8WUK0); 1-acyl-sn-glycerol-3-phosphate acyltransferase epsilon (AGPAT5, Q9NUQ2)

Metabolites:
(9Z,11Z)-Octadecadienoyl-CoA; CDP-DG(i-12:0/18:2(9Z,11Z)); CDP-DG(i-17:0/18:2(9Z,11Z)); CL(i-12:0/18:2(9Z,11Z)/i-17:0/18:2(9Z,11Z)); Coenzyme A; Cytidine monophosphate; Cytidine triphosphate; Dihydroxyacetone phosphate; Glycerol 3-phosphate; Hydrogen Ion; Isododecanoyl-CoA; LPA(i-12:0/0:0); NAD; NADH; PA(i-12:0/18:2(9Z,11Z)); PG(i-12:0/18:2(9Z,11Z)); PGP(i-12:0/18:2(9Z,11Z)); Phosphate; Pyrophosphate; Water

Description:
Cardiolipin (CL) is an important component of the inner mitochondrial membrane where it constitutes about 20% of the total lipid composition. It is essential for the optimal function of numerous enzymes that are involved in mitochondrial energy metabolism. (Wikipedia) Cardiolipin biosynthesis occurs mainly in the mitochondria, but there also exists an alternative synthesis route for CDP-diacylglycerol that takes place in the endoplasmic reticulum. This second route may supplement this pathway. All membrane-localized enzymes are coloured dark green in the image. First, dihydroxyacetone phosphate (or glycerone phosphate) from glycolysis is used by the cytosolic enzyme glycerol-3-phosphate dehydrogenase [NAD(+)] to synthesize sn-glycerol 3-phosphate. Second, the mitochondrial outer membrane enzyme glycerol-3-phosphate acyltransferase esterifies an acyl-group to the sn-1 position of sn-glycerol 3-phosphate to form 1-acyl-sn-glycerol 3-phosphate (lysophosphatidic acid or LPA). Third, the enzyme 1-acyl-sn-glycerol-3-phosphate acyltransferase converts LPA into phosphatidic acid (PA or 1,2-diacyl-sn-glycerol 3-phosphate) by esterifying an acyl-group to the sn-2 position of the glycerol backbone. PA is then transferred to the inner mitochondrial membrane to continue cardiolipin synthesis. Fourth, magnesium-dependent phosphatidate cytidylyltransferase catalyzes the conversion of PA into CDP-diacylglycerol. Fifth, CDP-diacylglycerol--glycerol-3-phosphate 3-phosphatidyltransferase synthesizes phosphatidylglycerophosphate (PGP). Sixth, phosphatidylglycerophosphatase and protein-tyrosine phosphatase dephosphorylates PGP to form phosphatidylglycerol (PG). Last, cardiolipin synthase catalyzes the synthesis of cardiolipin by transferring a phosphatidyl group from a second CDP-diacylglycerol to PG. It requires a divalent metal cation cofactor. Newly synthesized cardiolipins undergo remodeling, a process carried out by the enzyme tafazzin. A mutated tafazzin gene disrupts this post-synthetic remodeling and causes Barth syndrome (BTHS), an X-linked human disease (PMID: 16973164). BTHS patients seem to lack acyl specificity and consequently, many potential cardiolipin species can exist (PMID: 16226238).

References:
PMID 16678169, PMID 21173190, PMID 22409430, PMID 18238778, PMID 16460752, PMID 24549054, PMID 7772607, PMID 14702039, PMID 17974005